sucrose degradation II (sucrose synthase) in an organism or community that the file does not name
Subsystem of Mergem of  translated to metanetx (mergem v1.1.0) (natJimenez/eukaryo_methods), a genome-scale metabolic model of an organism or community that the file does not name. It holds 3 reactions and 13 genes.

1. fructokinase (MNXR99652)
   β-D-fructofuranose + ATP -> H+ + β-D-fructofuranose 6-phosphate + ADP  (cytosol)
   Genes: gp_EGW__ZERO____EIGHT____SIX____TWO____SIX______FOUR____SIX______ONE__ or gp_EGV__NINE____FIVE____EIGHT____SIX____TWO______FOUR____SIX______ONE__ or gp_EGW__ZERO____TWO____FOUR____TWO____ZERO______FOUR____SIX______ONE__ or gp_EGV__NINE____THREE____SEVEN____EIGHT____THREE______FOUR____SIX______ONE__ or gp_EGV__NINE____SIX____THREE____FOUR____ZERO______FOUR____SIX______ONE__ or gp_EGV__NINE____SIX____FOUR____EIGHT____NINE______FOUR____SIX______ONE__ or gp_EGV__NINE____THREE____SEVEN____EIGHT____FOUR______FOUR____SIX______ONE__

2. UTP—glucose-1-phosphate uridylyltransferase (MNXR152166)
   α-D-glucopyranose 1-phosphate + UTP + H+ <-> UDP-α-D-glucose + diphosphate  (cytosol)
   Genes: gp_EGW__ZERO____ZERO____THREE____FIVE____SEVEN______FOUR____SIX______ONE__

3. phosphoglucomutase (MNXR102548)
   α-D-glucopyranose 1-phosphate <-> D-glucopyranose 6-phosphate  (cytosol)
   Genes: gp_EGW__ZERO____ONE____ZERO____TWO____ONE______FOUR____SIX______ONE__ or gp_EGW__ZERO____SEVEN____FOUR____ZERO____NINE______FOUR____SIX______ONE__ or gp_EGW__ZERO____FIVE____THREE____SIX____NINE______FOUR____SIX______ONE__ or gp_EGW__ZERO____NINE____SIX____SIX____TWO______FOUR____SIX______ONE__ or gp_EGV__NINE____FOUR____FIVE____ONE____SIX______FOUR____SIX______ONE__

Genes: gp_EGW__ZERO____EIGHT____SIX____TWO____SIX______FOUR____SIX______ONE__, gp_EGV__NINE____FIVE____EIGHT____SIX____TWO______FOUR____SIX______ONE__, gp_EGW__ZERO____TWO____FOUR____TWO____ZERO______FOUR____SIX______ONE__, gp_EGV__NINE____THREE____SEVEN____EIGHT____THREE______FOUR____SIX______ONE__, gp_EGV__NINE____SIX____THREE____FOUR____ZERO______FOUR____SIX______ONE__, gp_EGV__NINE____SIX____FOUR____EIGHT____NINE______FOUR____SIX______ONE__, gp_EGV__NINE____THREE____SEVEN____EIGHT____FOUR______FOUR____SIX______ONE__, gp_EGW__ZERO____ZERO____THREE____FIVE____SEVEN______FOUR____SIX______ONE__, gp_EGW__ZERO____ONE____ZERO____TWO____ONE______FOUR____SIX______ONE__, gp_EGW__ZERO____SEVEN____FOUR____ZERO____NINE______FOUR____SIX______ONE__, gp_EGW__ZERO____FIVE____THREE____SIX____NINE______FOUR____SIX______ONE__, gp_EGW__ZERO____NINE____SIX____SIX____TWO______FOUR____SIX______ONE__, gp_EGV__NINE____FOUR____FIVE____ONE____SIX______FOUR____SIX______ONE__